Lysine biosynthesis in an organism or community that the file does not name
Subsystem of TBE6-bin-03_model_KBase_model (celawson87/reverseEcology), a genome-scale metabolic model of an organism or community that the file does not name. It holds 5 reactions and 4 genes.
The model file names no subsystems; reactions are grouped by the subsystem or pathway that their identifiers have in BiGG, VMH, KEGG or MetaCyc, so a group may be only a fragment of its pathway.

reaction | equation | compartment | EC | gene rule | PMID
rxn03012 | L-2-Amino-6-oxopimelate => H2O + H+ + tetrahydrodipicolinate | cytosol_0 | 3.5.99.- | unknown gene | -
UDP N acetylmuramoyl L alanyl D glutamate L meso 2 6 diaminoheptanedioate gamma ligase ADP forming | ATP + meso-2,6-Diaminopimelate + UDP-N-acetylmuramoyl-L-alanyl-D-glutamate => ADP + Phosphate + H+ + UDP-N-acetylmuramoyl-L-alanyl-D-gamma-glutamyl-meso-2-6-diaminopimelate | cytosol_0 | 6.3.2.13 | TBE6-bin-03.genome.CDS.1404 | -
meso 2 6 diaminoheptanedioate carboxy lyase L lysine forming | H+ + meso-2,6-Diaminopimelate => CO2 + L-Lysine | cytosol_0 | 4.1.1.20 | TBE6-bin-03.genome.CDS.1481 | -
Succinyl CoA 2 3 4 5 tetrahydropyridine 2 6 dicarboxylate N succinyltransferase | CoA + N-Succinyl-L-2-amino-6-oxopimelate => H2O + Succinyl-CoA + tetrahydrodipicolinate | cytosol_0 | 2.3.1.117 | ((TBE6-bin-03.genome.CDS.1921)) or ((TBE6-bin-03.genome.CDS.1921)) | -
N-Succinyl-LL-2,6-diaminoheptanedioate amidohydrolase | H2O + N-Succinyl-L-2,6-diaminopimelate <=> Succinate + LL-2,6-Diaminopimelate | cytosol_0 | 3.5.1.18 | TBE6-bin-03.genome.CDS.1920 | -